One subsystem of GCA_000020225.1 (dienerlab/2026_strain_course), a genome-scale metabolic model of an organism or community that the file does not name: 21 reactions and 4 genes.

1. L-Leucine:2-oxoglutarate aminotransferase, EC 2.6.1.42
   2-Oxoglutarate + L-Leucine <-> L-Glutamate + 4MOP  (cytosol)

2. L-Valine:2-oxoglutarate aminotransferase, EC 2.6.1.42
   2-Oxoglutarate + L-Valine <-> L-Glutamate + 3-Methyl-2-oxobutanoate  (cytosol)

3. L-Isoleucine:2-oxoglutarate aminotransferase, EC 2.6.1.42
   2-Oxoglutarate + L-Isoleucine <-> L-Glutamate + 3MOP  (cytosol)

4. (R)-2,3-Dihydroxy-3-methylbutanoate:NADP+ oxidoreductase (isomerizing), EC 1.1.1.86
   NADP + (2R)-2,3-dihydroxy-3-methylbutanoate <-> H+ + NADPH + (2S)-2-hydroxy-2-methyl-3-oxobutanoate  (cytosol)
   Genes: CP001071_1_1180

5. (S)-2-Acetolactate pyruvate-lyase (carboxylating), EC 2.2.1.6
   TPP + (2S)-2-hydroxy-2-methyl-3-oxobutanoate <-> Pyruvate + 2-Hydroxyethyl-ThPP  (cytosol)
   Genes: CP001071_1_1653

6. pyruvate:pyruvate acetaldehydetransferase (decarboxylating), EC 2.2.1.6
   H+ + 2 Pyruvate -> CO2 + ALCTT  (cytosol)
   Genes: CP001071_1_1653

7. 2-Acetolactate pyruvate-lyase (carboxylating), EC 2.2.1.6
   ALCTT + TPP <-> Pyruvate + 2-Hydroxyethyl-ThPP  (cytosol)
   Genes: CP001071_1_1653

8. pyruvate:thiamin diphosphate acetaldehydetransferase (decarboxylating), EC 2.2.1.6
   H+ + Pyruvate + TPP -> CO2 + 2-Hydroxyethyl-ThPP  (cytosol)
   Genes: CP001071_1_1653 and CP001071_1_889

9. (S)-2-Aceto-2-hydroxybutanoate pyruvate-lyase (carboxylating), EC 2.2.1.6
   2-Hydroxyethyl-ThPP + 2-Oxobutyrate <-> TPP + 2-Aceto-2-hydroxybutanoate  (cytosol)
   Genes: CP001071_1_1653

10. (S)-2-Aceto-2-hydroxybutanoate:NADP+ oxidoreductase (isomerizing), EC 1.1.1.86
   2-Aceto-2-hydroxybutanoate <-> (R)-3-Hydroxy-3-methyl-2-oxopentanoate  (cytosol)
   Genes: CP001071_1_1180

11. (R)-2,3-Dihydroxy-3-methylpentanoate:NADP+ oxidoreductase (isomerizing), EC 1.1.1.86
   NADP + 2,3-Dihydroxy-3-methylvalerate <-> H+ + NADPH + (R)-3-Hydroxy-3-methyl-2-oxopentanoate  (cytosol)
   Genes: CP001071_1_1180

12. ketol-acid reductoisomerase (2-Acetolactate), EC 1.1.1.86
   H+ + NADPH + 2-Aceto-2-hydroxybutanoate <-> NADP + 2,3-Dihydroxy-3-methylvalerate  (cytosol)
   Genes: CP001071_1_1180

13. (R)-2,3-Dihydroxy-3-methylpentanoate hydro-lyase, EC 4.2.1.9
   2,3-Dihydroxy-3-methylvalerate -> H2O + 3MOP  (cytosol)
   Genes: CP001071_1_1115

14. dihydroxy-acid dehydratase (2,3-dihydroxy-3-methylpentanoate), EC 4.2.1.9
   2,3-Dihydroxy-3-methylvalerate -> H2O + (R)-2-Oxo-3-methylpentanoate  (cytosol)
   Genes: CP001071_1_1115

15. pyruvate:2-oxobutanoate acetaldehydetransferase (decarboxylating), EC 2.2.1.6
   H+ + Pyruvate + 2-Oxobutyrate -> CO2 + 2-Aceto-2-hydroxybutanoate  (cytosol)
   Genes: CP001071_1_1653

16. pyruvate:pyruvate acetaldehydetransferase (decarboxylating), EC 2.2.1.6
   H+ + 2 Pyruvate -> CO2 + (2S)-2-hydroxy-2-methyl-3-oxobutanoate  (cytosol)
   Genes: CP001071_1_1653

17. (S)-2-Acetolactate methylmutase, EC 1.1.1.86
   (2S)-2-hydroxy-2-methyl-3-oxobutanoate <-> 2-Oxo-3-hydroxyisovalerate  (cytosol)
   Genes: CP001071_1_1180

18. (R)-2,3-Dihydroxy-3-methylbutanoate:NADP+ oxidoreductase (isomerizing), EC 1.1.1.86
   NADP + 2,3-Dihydroxy-isovalerate <-> H+ + NADPH + 2-Oxo-3-hydroxyisovalerate  (cytosol)
   Genes: CP001071_1_1180

19. 2,3-Dihydroxy-3-methylbutanoate:NADP+ oxidoreductase (isomerizing), EC 1.1.1.86
   H+ + ALCTT + NADPH -> NADP + 2,3-Dihydroxy-isovalerate  (cytosol)
   Genes: CP001071_1_1180

20. 2,3-Dihydroxy-3-methylbutanoate hydro-lyase, EC 4.2.1.9
   2,3-Dihydroxy-isovalerate -> H2O + 3-Methyl-2-oxobutanoate  (cytosol)
   Genes: CP001071_1_1115

21. (R)-2,3-Dihydroxy-3-methylbutanoate hydro-lyase, EC 4.2.1.9
   (2R)-2,3-dihydroxy-3-methylbutanoate -> H2O + 3-Methyl-2-oxobutanoate  (cytosol)
   Genes: CP001071_1_1115

Subsystem: L-valine biosynthesis